AGORA 1.03 Bacteroides fragilis YCH46: Pyrimidine synthesis
Organism: Bacteroides fragilis YCH46
15 reactions and 18 genes.

1. Carbamoyl-Phosphate Synthase (Glutamine-Hydrolysing), EC 6.3.5.5
   2 ATP + L-glutamine + H2O + Bicarbonate => 2 ADP + Carbamoyl phosphate + L-glutamate(1-) + 2 H+ + phosphate  (cytosol)
   Genes: (6666666.58861.peg.2719 and 6666666.58861.peg.2720) or 6666666.58861.peg.4173

2. aspartate carbamoyltransferase, EC 2.1.3.2
   L-aspartate(1-) + Carbamoyl phosphate => N-Carbamoyl-L-aspartate + H+ + phosphate  (cytosol)
   Genes: 6666666.58861.peg.2278

3. Dihydroorotase, EC 3.5.2.3
   (S)-dihydroorotate + H2O <=> N-Carbamoyl-L-aspartate + H+  (cytosol)
   Genes: 6666666.58861.peg.3219

4. CTP Synthase (Glutamine), EC 6.3.4.2
   ATP + L-glutamine + H2O + UTP => ADP + CTP + L-glutamate(1-) + 2 H+ + phosphate  (cytosol)
   Genes: 6666666.58861.peg.2683

5. dihydoorotic acid dehydrogenase (quinone8)
   (S)-dihydroorotate + Ubiquinone-8 => Orotate + Ubiquinol-8  (cytosol)
   Genes: 6666666.58861.peg.2231 or (6666666.58861.peg.2477 and 6666666.58861.peg.2478)

6. Orotidine-5-phosphate pyrophosphate phosphoribosyltransferase
   Orotate + 5-Phospho-alpha-D-ribose 1-diphosphate => Orotidine 5-phosphate + Diphosphate  (cytosol)
   Genes: 6666666.58861.peg.564

7. Orotidine-5-Phosphate Decarboxylase, EC 4.1.1.23
   H+ + Orotidine 5-phosphate => CO2 + UMP  (cytosol)
   Genes: 6666666.58861.peg.966

8. dihydroorotic acid (menaquinone-8)
   (S)-dihydroorotate + Menaquinone 8 => Menaquinol 8 + Orotate  (cytosol)
   Genes: 6666666.58861.peg.2477 and 6666666.58861.peg.2478

9. Fumarate dependent DHORD, EC 1.3.98.1
   (S)-dihydroorotate + Fumarate => Orotate + Succinate  (cytosol)
   Genes: 6666666.58861.peg.2231

10. (S)-Dihydroorotateoxygen oxidoreductase, EC 1.3.99.11
   (S)-dihydroorotate + O2 => Hydrogen peroxide + Orotate  (cytosol)
   Genes: 6666666.58861.peg.2231 or (6666666.58861.peg.2477 and 6666666.58861.peg.2478)

11. Uridine Kinase (ATP:Uridine), EC 2.7.1.213, 2.7.1.48
   ATP + Uridine => ADP + H+ + UMP  (cytosol)
   Genes: 6666666.58861.peg.3288 or 6666666.58861.peg.4495

12. uridine kinase (GTP:Uridine), EC 2.7.1.48
   GTP + Uridine => GDP + H+ + UMP  (cytosol)
   Genes: 6666666.58861.peg.3288 or 6666666.58861.peg.4495

13. Urik3, EC 2.7.1.48
   ITP(3-) + Uridine => H+ + IDP(3-) + UMP  (cytosol)
   Genes: 6666666.58861.peg.3288 or 6666666.58861.peg.4495

14. uridine kinase (dTTP:Uridine)
   dTTP + Uridine => dTDP + H+ + UMP  (cytosol)

15. yUMP synthetase
   alpha-D-Ribose 5-phosphate + uracil <=> H2O + Pseudouridine 5-phosphate  (cytosol)
   Genes: (6666666.58861.peg.982 and 6666666.58861.peg.103) or (6666666.58861.peg.1195 and 6666666.58861.peg.543 and 6666666.58861.peg.4154)